D-Alanine metabolism in [Clostridium] sp. CAG:510 (metagenomic species pangenome msp_0273)
Subsystem of Gut microbiome atlas model msp_0273, a genome-scale metabolic model of [Clostridium] sp. CAG:510 (metagenomic species pangenome msp_0273). It holds 3 reactions.
The model file names no subsystems; reactions are grouped by the subsystem or pathway that their identifiers have in BiGG, VMH, KEGG or MetaCyc, so a group may be only a fragment of its pathway.

- L-Alanine <=> D-Alanine in the cytosol. L-Alanine racemase (EC 5.1.1.1), no gene assigned.
- ATP + 2 D-Alanine => ADP + Phosphate + H+ + Ala-Ala in the cytosol. D-AlanineD-Alanine ligase (ADP-forming) (EC 6.3.2.4), no gene assigned.
- ATP + D-Alanine + (Ribitol phosphate)n <=> PPi + AMP + O-D-Alanyl-poly(ribitol phosphate) in the cytosol. D-Alanine:poly(ribitol phosphate) ligase (AMP-forming) (EC 6.1.1.13), no gene assigned.